Cardiolipin Biosynthesis CL(a-13:0/a-17:0/i-20:0/i-20:0) (SMP0044553, PW045457)

Organism: Homo sapiens
Category: Disease

Description
Cardiolipin (CL) is an important component of the inner mitochondrial membrane where it constitutes about 20% of the total lipid composition. It is essential for the optimal function of numerous enzymes that are involved in mitochondrial energy metabolism. (Wikipedia) Cardiolipin biosynthesis occurs mainly in the mitochondria, but there also exists an alternative synthesis route for CDP-diacylglycerol that takes place in the endoplasmic reticulum. This second route may supplement this pathway. All membrane-localized enzymes are coloured dark green in the image. First, dihydroxyacetone phosphate (or glycerone phosphate) from glycolysis is used by the cytosolic enzyme glycerol-3-phosphate dehydrogenase [NAD(+)] to synthesize sn-glycerol 3-phosphate. Second, the mitochondrial outer membrane enzyme glycerol-3-phosphate acyltransferase esterifies an acyl-group to the sn-1 position of sn-glycerol 3-phosphate to form 1-acyl-sn-glycerol 3-phosphate (lysophosphatidic acid or LPA). Third, the enzyme 1-acyl-sn-glycerol-3-phosphate acyltransferase converts LPA into phosphatidic acid (PA or 1,2-diacyl-sn-glycerol 3-phosphate) by esterifying an acyl-group to the sn-2 position of the glycerol backbone. PA is then transferred to the inner mitochondrial membrane to continue cardiolipin synthesis. Fourth, magnesium-dependent phosphatidate cytidylyltransferase catalyzes the conversion of PA into CDP-diacylglycerol. Fifth, CDP-diacylglycerol--glycerol-3-phosphate 3-phosphatidyltransferase synthesizes phosphatidylglycerophosphate (PGP). Sixth, phosphatidylglycerophosphatase and protein-tyrosine phosphatase dephosphorylates PGP to form phosphatidylglycerol (PG). Last, cardiolipin synthase catalyzes the synthesis of cardiolipin by transferring a phosphatidyl group from a second CDP-diacylglycerol to PG. It requires a divalent metal cation cofactor. Newly synthesized cardiolipins undergo remodeling, a process carried out by the enzyme tafazzin. A mutated tafazzin gene disrupts this post-synthetic remodeling and causes Barth syndrome (BTHS), an X-linked human disease (PMID: 16973164). BTHS patients seem to lack acyl specificity and consequently, many potential cardiolipin species can exist (PMID: 16226238).

Proteins
Phosphatidate cytidylyltransferase 2 (CDS2, O95674); Cardiolipin synthase (CRLS1, Q9UJA2); CDP-diacylglycerol--glycerol-3-phosphate 3-phosphatidyltransferase, mitochondrial (PGS1, Q32NB8); Glycerol-3-phosphate acyltransferase 1, mitochondrial (GPAM, Q9HCL2); Glycerol-3-phosphate dehydrogenase [NAD(+)], cytoplasmic (GPD1, P21695); Phosphatidylglycerophosphatase and protein-tyrosine phosphatase 1 (PTPMT1, Q8WUK0); 1-acyl-sn-glycerol-3-phosphate acyltransferase epsilon (AGPAT5, Q9NUQ2)

Metabolites
Anteisoheptadecanoyl-CoA; Anteisotridecanoyl-CoA; CDP-DG(a-13:0/a-17:0); CDP-DG(i-20:0/i-20:0); CL(a-13:0/a-17:0/i-20:0/i-20:0); Coenzyme A; Cytidine monophosphate; Cytidine triphosphate; Dihydroxyacetone phosphate; Glycerol 3-phosphate; Hydrogen Ion; LPA(a-13:0/0:0); NAD; NADH; PA(a-13:0/a-17:0); PG(a-13:0/a-17:0); PGP(a-13:0/a-17:0); Phosphate; Pyrophosphate; Water

Reactions
1. NADH + Dihydroxyacetone phosphate + Hydrogen Ion => NAD + Glycerol 3-phosphate; catalyst: Glycerol-3-phosphate dehydrogenase [NAD(+)], cytoplasmic (GPD1)
2. Anteisotridecanoyl-CoA + Glycerol 3-phosphate => Coenzyme A + LPA(a-13:0/0:0); catalyst: Glycerol-3-phosphate acyltransferase 1, mitochondrial (GPAM)
3. Anteisoheptadecanoyl-CoA + LPA(a-13:0/0:0) => Coenzyme A + PA(a-13:0/a-17:0); catalyst: 1-acyl-sn-glycerol-3-phosphate acyltransferase epsilon (AGPAT5)
4. Cytidine triphosphate + PA(a-13:0/a-17:0) => CDP-DG(a-13:0/a-17:0) + Pyrophosphate; catalyst: Phosphatidate cytidylyltransferase 2 (CDS2); EC 2.7.7.41
5. CDP-DG(a-13:0/a-17:0) + Glycerol 3-phosphate => Cytidine monophosphate + PGP(a-13:0/a-17:0); catalyst: CDP-diacylglycerol--glycerol-3-phosphate 3-phosphatidyltransferase, mitochondrial (PGS1); EC 2.7.8.5
6. Water + PGP(a-13:0/a-17:0) => PG(a-13:0/a-17:0) + Phosphate; catalyst: Phosphatidylglycerophosphatase and protein-tyrosine phosphatase 1 (PTPMT1)
7. PG(a-13:0/a-17:0) + CDP-DG(i-20:0/i-20:0) => Cytidine monophosphate + CL(a-13:0/a-17:0/i-20:0/i-20:0); catalyst: Cardiolipin synthase (CRLS1)

Linked pathways
Glycolysis via Dihydroxyacetone phosphate

References
PMID 16678169, PMID 21173190, PMID 22409430, PMID 18238778, PMID 16460752, PMID 24549054, PMID 7772607, PMID 14702039, PMID 17974005